Tyrosine Biosynthesis (PW327645)

Organism: Pseudobutyrivibrio ruminis AD2017
Category: Metabolic
Propagated by homology from PW000806

Summary
Tyrosine is one of the amino acid used in protein synthesis. The tyrosine biosynthesis pathways is connected with the chorismate biosynthesis pathway. Chorismate biosynthesis produce the chorismate, which can further be converted to prephenate by T-protein. Combined with cofactor, NAD, prephenate has been further converted to 4-Hydroxyphenylpyruvic acid by T-protein with generated NADH and carbon dioxide. Tyrosine aminotransferase catalyzes 4-Hydroxyphenylpyruvic acid to tyrosine, and also converts glutamic acid to oxoglutaric acid. Tyrosine will be further catalyzed into various molecules such as 2-iminoacetate, p-Cresol, 5'Deoxyadenosine and L-Methionine; or it will be exported from cell via the lysine exporter.